# ABC transporters - Synechococcus sp. WH 8101
KEGG pathway synu02010
Organism: Synechococcus sp. WH 8101 (Prokaryotes > Bacteria > Cyanobacteriota > Synechococcus)
Genes are placed on KEGG's reference pathway by orthology. The organism may not use every step.
Only part of this genome's gene assignments is listed here.
Class: Environmental Information Processing > Membrane transport

Interactions and regulation (reference wiring, genes placed by orthology):
  Orthophosphate is linked to SynWH8101_1693 [pstS] (relation type not given).
  L-Amino acid is linked to SynWH8101_1345 [aapJ] (relation type not given).
  Lipopolysaccharide is linked to SynWH8101_1610 [lptG] (relation type not given).
  Betaine/Choline/L-Proline is linked to SynWH8101_0396 [proW] (relation type not given).
  alpha,alpha-Trehalose/Maltose is linked to SynWH8101_1504 [thuF] (relation type not given).

Genes:
  SynWH8101_0396: ABC transporter permease subunit [K02001]
  SynWH8101_1693: Phosphate ABC transporter periplasmic phosphate-binding protein PstS [K02040]
  SynWH8101_1345: ABC transporter substrate-binding protein (cluster 3 basic aa/glutamine/opines) [K09969]
  SynWH8101_1504: Maltodextrin ABC transporter permease protein MdxF [K10237]
  SynWH8101_1610: YjgP/YjgQ family permease [K11720]
